One subsystem of SRR9219960.asm1 (Gibbons-Lab/2021_microbiome_course_data), a genome-scale metabolic model of an organism or community that the file does not name: 33 reactions and 21 genes.
The model file names no subsystems; reactions are grouped by the subsystem or pathway that their identifiers have in BiGG, VMH, KEGG or MetaCyc, so a group may be only a fragment of its pathway.

1. Aminobutyraldehyde dehydrogenase, EC 1.2.1.-, 1.2.1.19, 1.2.1.3
   4-Aminobutanal + H2O + NAD+ -> 4-Aminobutanoate + 2 H+ + NADH  (cytosol)
   Genes: k141_185_20

2. Acetylornithine deacetylase, EC 3.5.1.14, 3.5.1.16
   N2-Acetyl-L-ornithine + H2O -> Acetate + Ornithine  (cytosol)
   Genes: k141_83_21 or k141_98_42

3. Ornithine carbamoyltransferase, EC 2.1.3.3
   Carbamoyl phosphate + Ornithine <-> L-Citrulline + H+ + Phosphate  (cytosol)
   Genes: k141_126_36 or k141_89_33

4. Argininosuccinate synthase, EC 6.3.4.5
   L-Aspartate + ATP + L-Citrulline -> AMP + N(omega)-(L-Arginino)succinate + H+ + Diphosphate  (cytosol)
   Genes: k141_42_13 or k141_42_14

5. Argininosuccinate lyase, EC 4.3.2.1
   N(omega)-(L-Arginino)succinate <-> L-Arginine + Fumarate  (cytosol)
   Genes: k141_42_13

6. L Arginine pyruvate transaminase, EC 2.6.1.84
   L-Arginine + Pyruvate <-> 2-Oxoarginine + L-Alanine  (cytosol)
   Genes: k141_12_29

7. Ornithine carbamoyltransferase  catabolic
   L-Citrulline + H+ + Phosphate -> Carbamoyl phosphate + Ornithine  (cytosol)
   Genes: k141_126_36

8. Ornithine Decarboxylase, EC 4.1.1.17
   H+ + Ornithine -> CO2 + Putrescine  (cytosol)
   Genes: k141_112_7

9. Spermidine synthase, EC 2.5.1.16
   S-Adenosylmethioninamine + Putrescine -> 5-Methylthioadenosine + H+ + Spermidine  (cytosol)

10. Methylthioadenosine nucleosidase, EC 3.2.2.16, 3.2.2.9
   5-Methylthioadenosine + H2O -> 5-Methylthio-D-ribose + Adenine  (cytosol)
   Genes: k141_32_2

11. 5-methylthioribose kinase, EC 2.7.1.100
   5-Methylthio-D-ribose + ATP -> 5-Methylthio-5-deoxy-D-ribose 1-phosphate + ADP + H+  (cytosol)

12. 5-methylthioribose-1-phosphate isomerase, EC 5.3.1.23
   5-Methylthio-5-deoxy-D-ribose 1-phosphate <-> 5-Methylthio-5-deoxy-D-ribulose 1-phosphate  (cytosol)

13. 5-Methylthio-5-deoxy-D-ribulose 1-phosphate dehydratase, EC 4.2.1.109
   5-Methylthio-5-deoxy-D-ribulose 1-phosphate -> 2,3-diketo-5-methylthio-1-phosphopentane + H2O  (cytosol)

14. Ornithine cyclodeaminase, EC 4.3.1.12
   Ornithine <-> Ammonium + L-Proline  (cytosol)

15. Acetylornithine transaminase, EC 2.6.1.11
   N2-Acetyl-L-ornithine + 2-Oxoglutarate <-> N-Acetyl-L-glutamate 5-semialdehyde + L-Glutamate  (cytosol)

16. N-acetylornithine deacetylase
   N-Acetyl-L-glutamate 5-semialdehyde + H2O -> Acetate + L-Glutamate 5-semialdehyde  (cytosol)
   Genes: k141_83_21

17. L-glutamate 5-semialdehyde dehydratase (spontaneous)
   L-Glutamate 5-semialdehyde -> 1-Pyrroline-5-carboxylate + H2O + H+  (cytosol)
   Genes: none (spontaneous)

18. Pyrroline-5-carboxylate reductase, EC 1.5.1.2
   1-Pyrroline-5-carboxylate + 2 H+ + NADPH -> NADP+ + L-Proline  (cytosol)
   Genes: k141_149_32

19. Pyrroline-5-carboxylate reductase(nadh), EC 1.5.1.2, 1.5.99.8
   1-Pyrroline-5-carboxylate + 2 H+ + NADH -> NAD+ + L-Proline  (cytosol)
   Genes: k141_149_32

20. N-acetylglutamate synthase, EC 2.3.1.1
   Acetyl-CoA + L-Glutamate -> N-Acetyl-L-glutamate + CoA + H+  (cytosol)
   Genes: k141_142_8

21. Glutamate 5-kinase, EC 2.7.2.11
   ATP + L-Glutamate -> ADP + L-Glutamate 5-phosphate  (cytosol)
   Genes: k141_57_10 or k141_57_11

22. Glutamate-5-semialdehyde dehydrogenase, EC 1.2.1.41
   L-Glutamate 5-phosphate + H+ + NADPH -> L-Glutamate 5-semialdehyde + NADP+ + Phosphate  (cytosol)
   Genes: k141_57_11

23. Glutamate 5 semialdehyde dehydrogenase, EC 1.2.1.41
   L-Glutamate 5-phosphate + H+ + NADH -> L-Glutamate 5-semialdehyde + NAD+ + Phosphate  (cytosol)
   Genes: k141_57_11

24. Adenosylmethionine decarboxylase, EC 4.1.1.50
   S-Adenosyl-L-methionine + H+ -> S-Adenosylmethioninamine + CO2  (cytosol)

25. Carbamoyl-phosphate synthase (glutamine-hydrolysing), EC 6.3.5.5
   2 ATP + L-Glutamine + H2O + Bicarbonate -> 2 ADP + Carbamoyl phosphate + L-Glutamate + 2 H+ + Phosphate  (cytosol)
   Genes: k141_89_33 or k141_89_34 or k141_89_35 or k141_89_36 or (k141_89_35 and k141_89_36)

26. L hydroxyproline reductase  NAD, EC 1.5.1.12, 1.5.1.2
   L 1 Pyrroline 3 hydroxy 5 carboxylate + 2 H+ + NADH -> Trans 4 Hydroxy L proline + NAD+  (cytosol)
   Genes: k141_149_32

27. L hydroxyproline reductase  NADP, EC 1.5.1.12, 1.5.1.2
   L 1 Pyrroline 3 hydroxy 5 carboxylate + 2 H+ + NADPH <-> Trans 4 Hydroxy L proline + NADP+  (cytosol)
   Genes: k141_149_32

28. PY5CCR
   L 1 Pyrroline 3 hydroxy 5 carboxylate + NADH + 2 H+ -> Trans 4 Hydroxy L proline + NAD+  (cytosol)
   Genes: k141_149_32

29. PY5CCR2
   L 1 Pyrroline 3 hydroxy 5 carboxylate + NADPH + 2 H+ -> Trans 4 Hydroxy L proline + NADP+  (cytosol)
   Genes: k141_149_32

30. PY5CDHE
   L 1 Pyrroline 3 hydroxy 5 carboxylate + 2 H2O + NADP+ -> L erythro 4 Hydroxyglutamate + H+ + NADPH  (cytosol)

31. L erythro 4 Hydroxyglutamate2 oxoglutarate aminotransferase, EC 2.6.1.23
   2-Oxoglutarate + L erythro 4 Hydroxyglutamate -> 4 Hydroxy 2 oxoglutarate + L-Glutamate  (cytosol)
   Genes: k141_112_15 or k141_12_29 or k141_18_50

32. Succinate-semialdehyde dehydrogenase (NAD), EC 1.2.1.16, 1.2.1.24
   H2O + NAD+ + Succinic semialdehyde -> 2 H+ + NADH + Succinate  (cytosol)
   Genes: k141_125_50 or k141_185_20 or k141_54_11

33. Succinate-semialdehyde dehydrogenase (NADP), EC 1.2.1.16, 1.2.1.79
   H2O + NADP+ + Succinic semialdehyde -> 2 H+ + NADPH + Succinate  (cytosol)
   Genes: k141_185_20 or k141_54_11

Subsystem: Arginine and proline metabolism